One subsystem of 1408283.5 (emmamglass/PATHGENN), a genome-scale metabolic model of Clostridium botulinum CDC_1436: 22 reactions and 29 genes.
The model file names no subsystems; reactions are grouped by the subsystem or pathway that their identifiers have in BiGG, VMH, KEGG or MetaCyc, so a group may be only a fragment of its pathway.
The model names genes by KEGG entries, such as lst:LSS_02669. These are probably homologs, not this organism's own genes.

- ps_BS + H+ ⇌ Phosphatidylethanolamine + CO2 in the cytosol. Phsophatidyl-L-serine carboxy-lyase (EC 4.1.1.65), encoded by lst:LSS_02669 or cbi:CLJ_B0027 or lbj:LBJ_1632 or lwl:FHG68_12300 or lbl:LBL_1850.
- H2O + Phosphatidylethanolamine ⇌ H+ + Aminoethanol + 1,2-diacyl-sn-glycerol 3-phosphate in the cytosol. Phosphatidylethanolamine phosphatidohydrolase (EC 3.1.4.4), encoded by nwa:Nwat_1713 or nwr:E3U44_14995 or tee:Tel_01060.
- 1,2-diacyl-sn-glycerol 3-phosphate + CTP ⇌ PPi + CDP-diacylglycerol in the cytosol. CTP:phosphatidate cytidyltransferase (EC 2.7.7.41), encoded by cbi:CLJ_B2654.
- Glycerol-3-phosphate + CDP-diacylglycerol ⇌ CMP + Phosphatidylglycerophosphate + H+ in the cytosol. CDPdiacylglycerol:sn-glycerol-3-phosphate 3-phosphatidyltransferase (EC 2.7.8.5), encoded by hru:Halru_2656 or cld:CLSPO_c23610 or cba:CLB_2269 or cby:CLM_1176.
- H2O + Phosphatidylglycerophosphate ⇌ Phosphate + Phosphatidylglycerol in the cytosol. Phosphatidylglycerophosphate phosphohydrolase (EC 3.1.3.27), encoded by pvo:PVOR_22114.
- Phosphatidylglycerol + H2O ⇌ H+ + Glycerol-3-phosphate + 1,2-Diacyl-sn-glycerol in the cytosol. Phosphatidylglycerol cholinephosphohydrolase (EC 3.1.4.3), encoded by cbk:CLL_A2118 or cbi:CLJ_B2864.
- FAD + Glycerol-3-phosphate ⇌ Glycerone-phosphate + FADH2 in the cytosol. RXN-6841 (EC 1.1.5.3, 1.1.99.5), encoded by cbi:CLJ_B1118 or dtn:DTL3_0443 or hhw:NCTC503_00362 or cbi:CLJ_B2456.
- NAD + Glycerol-3-phosphate ⇌ NADH + H+ + Glycerone-phosphate in the cytosol. 1.1.1.8-RXN (EC 1.1.1.94), encoded by cbi:CLJ_B2749.
- NADP + Glycerol-3-phosphate ⇌ NADPH + H+ + Glycerone-phosphate in the cytosol. Glycerol-3-Phosphate Dehydrogenase (Nad(P)+)-(Nadp) (EC 1.1.1.94), encoded by cbi:CLJ_B2749.
- CTP + Glycerol-3-phosphate ⇌ CDPglycerol + PPi in the cytosol. CTP:sn-glycerol-3-phosphate cytidylyltransferase (EC 2.7.7.39), no gene assigned.
- H2O + Phosphatidylethanolamine ⇌ Phosphoethanolamine + H+ + 1,2-Diacyl-sn-glycerol in the cytosol. Phosphatidylethanolamine Ethanolaminephosphohydrolase (EC 3.1.4.3), encoded by cbk:CLL_A2118 or cbi:CLJ_B2864.
- 2 Phosphatidylglycerol ⇌ Cardiolipin + Glycerol in the cytosol. cardiolipin synthase (EC 2.7.8.-), encoded by cbi:CLJ_B2904.
- Lecithin + H2O ⇌ H+ + Choline + 1,2-diacyl-sn-glycerol 3-phosphate in the cytosol. Phosphatidylcholine phosphatidohydrolase (EC 3.1.4.4), encoded by nwa:Nwat_1713 or nwr:E3U44_14995 or tee:Tel_01060.
- S-Adenosyl-L-methionine + Phosphatidylethanolamine ⇌ Phosphatidyl-N-methylethanolamine + S-Adenosyl-homocysteine + H+ in the cytosol. S-Adenosyl-L-methionine:phosphatidylethanolamine N-methyltransferase (EC 2.1.1.17), encoded by btc:CT43_CH4851 or dwd:DSCW_59410.
- Phosphatidyl-N-dimethylethanolamine + S-Adenosyl-L-methionine ⇌ S-Adenosyl-homocysteine + H+ + Lecithin in the cytosol. S-Adenosyl-L-Methionine:Phosphatidyl-N-Dimethylethanolamine N-Methyltransferase (EC 2.1.1.71), encoded by btc:CT43_CH4851 or dwd:DSCW_59410.
- S-Adenosyl-L-methionine + Phosphatidyl-N-methylethanolamine ⇌ S-Adenosyl-homocysteine + H+ + Phosphatidyl-N-dimethylethanolamine in the cytosol. Phosphatidyl-N-Methylethanolamine N-Methyltransferase (EC 2.1.1.71), encoded by btc:CT43_CH4851 or dwd:DSCW_59410.
- L-1-Lysophosphatidylethanolamine + H2O ⇌ Carboxylic acid + H+ + Glycerophosphoethanolamine in the cytosol. L-2-Lysophosphatidylethanolamine aldehydohydrolase (EC 3.1.1.5), encoded by dal:Dalk_2094.
- L-2-Lysophosphatidylethanolamine + H2O ⇌ Carboxylic acid + H+ + Glycerophosphoethanolamine in the cytosol. 1-Acyl-sn-glycero-3-phosphoethanolamine aldehydohydrolase (EC 3.1.1.5), encoded by dal:Dalk_2094.
- 2-Lysolecithin + H2O ⇌ Carboxylic acid + H+ + Glycerophosphocholine in the cytosol. 2-Lysophosphatidylcholine Acylhydrolase (EC 3.1.1.5), encoded by dal:Dalk_2094.
- Glycerophosphocholine + H2O → Choline + H+ + Glycerol-3-phosphate in the cytosol. Sn-Glycero-3-Phosphocholine Glycerophosphohydrolase (EC 3.1.4.2, 3.1.4.46), encoded by cbi:CLJ_B1232 or cbi:CLJ_B3484 or bcf:bcf_13095 or cbi:CLJ_B3180.
- 3-Lysolecithin + H2O ⇌ H+ + Glycerophosphocholine + Fatty acid in the cytosol. 2-Acyl-sn-glycero-3-phosphocholine acylhydrolase (EC 3.1.1.5), encoded by dal:Dalk_2094.
- Glycerophosphoethanolamine + H2O → Aminoethanol + H+ + Glycerol-3-phosphate in the cytosol. Glycerophosphodiester phosphodiesterase (Glycerophosphoethanolamine) (EC 3.1.4.2, 3.1.4.46), encoded by cbi:CLJ_B1232 or cbi:CLJ_B3484 or bcf:bcf_13095 or cbi:CLJ_B3180.

Subsystem: Glycerophospholipid metabolism